cyanatedegradation in an organism or community that the file does not name
Subsystem of Core_model_1_0_0_alpha (Subasree514/Flux_Simulations), a genome-scale metabolic model of an organism or community that the file does not name. It holds 3 reactions.

- H2O + CARBON-DIOXIDE <=> H2CO3 + H+ in the cytoplasm. RXN0-5224:NIL (EC 4.2.1.1), no gene assigned.
- H2O + CARBON-DIOXIDE <=> H+ + H2CO3 in the mitochondrion. RXN0-5224:NIL (EC 4.2.1.1), no gene assigned.
- H2O + CARBON-DIOXIDE <=> H2CO3 + H+ in the plastid. RXN0-5224:NIL (EC 4.2.1.1), no gene assigned.